Alanine and aspartate metabolism in Collinsella sp 4 8 47FAA
Subsystem of AGORA2 Collinsella sp 4 8 47FAA, a genome-scale metabolic model of Collinsella sp 4 8 47FAA, version 2.01. It holds 6 reactions and 10 genes.

- L-alanine ⇌ D-alanine in the cytosol. Alanine Racemase (EC 5.1.1.1), encoded by HMPREF9463_RS06335.
- 2 D-alanine + ATP → ADP + D-Alanyl-D-alanine + H+ + phosphate in the cytosol. D-alanine--D-alanine ligase (EC 6.3.2.4), no gene assigned.
- L-aspartate + ATP + L-citrulline → AMP + N(omega)-(L-Arginino)succinate + H+ + Diphosphate in the cytosol. Argininosuccinate Synthase (EC 6.3.4.5), encoded by HMPREF9463_RS06815.
- N(omega)-(L-Arginino)succinate ⇌ L-arginine + Fumarate in the cytosol. Argininosuccinate Lyase (EC 4.3.2.1), encoded by HMPREF9463_RS06820.
- L-aspartate + ATP + L-glutamine + H2O → AMP + L-asparagine + L-glutamate + H+ + Diphosphate in the cytosol. Asparagine Synthase (Glutamine-Hydrolysing) (EC 6.3.5.4), encoded by HMPREF9463_RS05050.
- 2-Oxoglutarate + L-aspartate ⇌ L-glutamate + Oxaloacetate in the cytosol. Aspartate Transaminase (EC 2.6.1.1), encoded by HMPREF9463_RS03370 or HMPREF9463_RS06355 or HMPREF9463_RS04745 or HMPREF9463_RS06570 or HMPREF9463_RS09070 or HMPREF9463_RS02995.

Genes: HMPREF9463_RS06335, HMPREF9463_RS06820, HMPREF9463_RS06815, HMPREF9463_RS05050, HMPREF9463_RS03370, HMPREF9463_RS06355, HMPREF9463_RS04745, HMPREF9463_RS06570, HMPREF9463_RS09070, HMPREF9463_RS02995